Histidine metabolism in an organism or community that the file does not name
Subsystem of EColiCore2 (ECC2) (SysBioChalmers/GEM2CB_model), a genome-scale metabolic model of an organism or community that the file does not name. It holds 10 reactions.
The model file names no subsystems; reactions are grouped by the subsystem or pathway that their identifiers have in BiGG, VMH, KEGG or MetaCyc, so a group may be only a fragment of its pathway.

reaction | equation | compartment | EC | gene rule | PMID
Phosphoribosylpyrophosphate synthetase | ATP + alpha-D-Ribose5-phosphate ⇌ AMP + H+ + 5-Phospho-alpha-D-ribose1-diphosphate | cytosol | 2.7.6.1 | - | -
ATP phosphoribosyltransferase | ATP + 5-Phospho-alpha-D-ribose1-diphosphate → Diphosphate + 1-(5-Phosphoribosyl)-ATP | cytosol | 2.4.2.17 | - | -
Phosphoribosyl-ATP pyrophosphatase | H2O + 1-(5-Phosphoribosyl)-ATP → H+ + Diphosphate + 1-(5-Phosphoribosyl)-AMP | cytosol | 3.6.1.31 | - | -
Phosphoribosyl-AMP cyclohydrolase | H2O + 1-(5-Phosphoribosyl)-AMP → 1-(5-Phosphoribosyl)-5-[(5-phosphoribosylamino)methylideneamino]imidazole-4-carboxamide | cytosol | 3.5.4.19 | - | -
1-(5-phosphoribosyl)-5-[(5-phosphoribosylamino)methylideneamino)imidazole-4-carboxamide isomerase | 1-(5-Phosphoribosyl)-5-[(5-phosphoribosylamino)methylideneamino]imidazole-4-carboxamide ⇌ 5-[(5-phospho-1-deoxyribulos-1-ylamino)methylideneamino]-1-(5-phosphoribosyl)imidazole-4-carboxamide | cytosol | 5.3.1.16 | - | -
Imidazole-glycerol-3-phosphate synthase | L-Glutamine + 5-[(5-phospho-1-deoxyribulos-1-ylamino)methylideneamino]-1-(5-phosphoribosyl)imidazole-4-carboxamide → 5-Amino-1-(5-Phospho-D-ribosyl)imidazole-4-carboxamide + D-erythro-1-(Imidazol-4-yl)glycerol3-phosphate + L-Glutamate + H+ | cytosol | 2.4.2.-, 4.1.3.-, 4.3.2. | - | -
Imidazoleglycerol-phosphate dehydratase | D-erythro-1-(Imidazol-4-yl)glycerol3-phosphate → H2O + 3-(Imidazol-4-yl)-2-oxopropylphosphate | cytosol | 4.2.1.19 | - | -
Histidinol-phosphate transaminase | L-Glutamate + 3-(Imidazol-4-yl)-2-oxopropylphosphate → 2-Oxoglutarate + L-Histidinolphosphate | cytosol | 2.6.1.9 | - | -
Histidinol-phosphatase | H2O + L-Histidinolphosphate → L-Histidinol + Phosphate | cytosol | 3.1.3.15 | - | -
Histidinol dehydrogenase | H2O + L-Histidinol + 2 Nicotinamideadeninedinucleotide → 3 H+ + L-Histidine + 2 Nicotinamideadeninedinucleotide-reduced | cytosol | 1.1.1.23 | - | -